One subsystem of Path2Models BMID000000142803, a genome-scale metabolic model of Candidatus Kinetoplastibacterium desouzaii TCC079E: 6 reactions and 7 genes.
The model assigns no subsystems; reactions are grouped by the KEGG pathway of their KEGG reaction, so a group may be only a fragment of its pathway. Arrows are two-way because the pipeline did not curate directions.

1. 5-phosphoribosylamine:diphosphate phospho-alpha-D-ribosyltransferase (glutamate-amidating), EC 2.4.2.14
   H2O + L-glutamine zwitterion + 5-phosphoribosyl diphosphate <-> diphosphate(3-) + 5-phosphonato-D-ribosylaminium(1-) + L-glutamate  (intracellular)
   Genes: CDSE_0565
   KEGG R01072

2. hydrogen-carbonate:L-glutamine amido-ligase (ADP-forming, carbamate-phosphorylating), EC 6.3.5.5
   H2O + 2 ATP + L-glutamine zwitterion + bicarbonate <-> 2 H(+) + carbamoyl phosphate(2-) + 2 ADP + L-glutamate + phosphate  (intracellular)
   Genes: CDSE_0366 or CDSE_0367
   KEGG R00575

3. carbamoyl-phosphate:L-aspartate carbamoyltransferase, EC 2.1.3.2
   H(+) + N-carbamoyl-L-aspartate(2-) + phosphate <-> carbamoyl phosphate(2-) + L-aspartate(1-)  (intracellular)
   Genes: CDSE_0440
   KEGG R01397

4. IMP:L-aspartate ligase (GDP-forming), EC 6.3.4.4
   H(+) + IMP(2-) + L-aspartate(1-) + GTP <-> 2 H(+) + GDP(2-) + N(6)-(1,2-dicarboxylatoethyl)-AMP(4-) + phosphate  (intracellular)
   Genes: CDSE_0644
   KEGG R01135

5. N6-(1,2-dicarboxyethyl)AMP AMP-lyase (fumarate-forming), EC 4.3.2.2
   AMP + fumarate(2-) <-> N(6)-(1,2-dicarboxylatoethyl)-AMP(4-)  (intracellular)
   Genes: CDSE_0618
   KEGG R01083

6. L-glutamine:D-fructose-6-phosphate isomerase (deaminating), EC 2.6.1.16
   L-glutamine zwitterion + beta-D-fructofuranose 6-phosphate(2-) <-> 2-ammonio-2-deoxy-D-glucopyranose 6-phosphate(1-) + L-glutamate  (intracellular)
   Genes: CDSE_0249
   KEGG R00768

Genes: CDSE_0565, CDSE_0618, CDSE_0644, CDSE_0366, CDSE_0367, CDSE_0440, CDSE_0249

Subsystem: Alanine, aspartate and glutamate metabolism